Cardiolipin Biosynthesis CL(20:4(5Z,8Z,11Z,14Z)/18:2(9Z,12Z)/16:0/18:0) (SMP0242861)

Organism: Homo sapiens
Category: Metabolite Pathway / Metabolic

Description
Cardiolipin (CL) is an important component of the inner mitochondrial membrane where it constitutes about 20% of the total lipid composition. It is essential for the optimal function of numerous enzymes that are involved in mitochondrial energy metabolism (Wikipedia). Cardiolipin biosynthesis occurs mainly in the mitochondria, but there also exists an alternative synthesis route for CDP-diacylglycerol that takes place in the endoplasmic reticulum. This second route may supplement this pathway. All membrane-localized enzymes are coloured dark green in the image. First, dihydroxyacetone phosphate (or glycerone phosphate) from glycolysis is used by the cytosolic enzyme glycerol-3-phosphate dehydrogenase [NAD(+)] to synthesize sn-glycerol 3-phosphate. Second, the mitochondrial outer membrane enzyme glycerol-3-phosphate acyltransferase esterifies an acyl-group to the sn-1 position of sn-glycerol 3-phosphate to form 1-acyl-sn-glycerol 3-phosphate (lysophosphatidic acid or LPA). Third, the enzyme 1-acyl-sn-glycerol-3-phosphate acyltransferase converts LPA into phosphatidic acid (PA or 1,2-diacyl-sn-glycerol 3-phosphate) by esterifying an acyl-group to the sn-2 position of the glycerol backbone. PA is then transferred to the inner mitochondrial membrane to continue cardiolipin synthesis. Fourth, magnesium-dependent phosphatidate cytidylyltransferase catalyzes the conversion of PA into CDP-diacylglycerol. Fifth, CDP-diacylglycerol--glycerol-3-phosphate 3-phosphatidyltransferase synthesizes phosphatidylglycerophosphate (PGP). Sixth, phosphatidylglycerophosphatase and protein-tyrosine phosphatase dephosphorylates PGP to form phosphatidylglycerol (PG). Last, cardiolipin synthase catalyzes the synthesis of cardiolipin by transferring a phosphatidyl group from a second CDP-diacylglycerol to PG. It requires a divalent metal cation cofactor.

Reactions among these elements
1. Dihydroxyacetone phosphate + NADH => Glycerol 3-phosphate + NAD; catalysed by Glycerol-3-phosphate dehydrogenase [NAD(+)], cytoplasmic (GPD1)
2. Arachidonyl-CoA + Glycerol 3-phosphate => Coenzyme A + LysoPA(20:4(5Z,8Z,11Z,14Z)/0:0); catalysed by Glycerol-3-phosphate acyltransferase (GPAM)
3. LysoPA(20:4(5Z,8Z,11Z,14Z)/0:0) + Linoleoyl-CoA => PA(20:4(5Z,8Z,11Z,14Z)/18:2(9Z,12Z)) + Coenzyme A; catalysed by 1-Acyl-sn-glycerol-3-phosphate acyltransferase epsilon (AGPAT5)
4. Cytidine triphosphate + PA(20:4(5Z,8Z,11Z,14Z)/18:2(9Z,12Z)) => Pyrophosphate + CDP-DG(20:4(5Z,8Z,11Z,14Z)/18:2(9Z,12Z)); catalysed by Phosphatidate cytidylyltransferase 2 (CDS2)
5. CDP-DG(20:4(5Z,8Z,11Z,14Z)/18:2(9Z,12Z)) + Glycerol 3-phosphate => PGP(20:4(5Z,8Z,11Z,14Z)/18:2(9Z,12Z)) + Cytidine monophosphate; catalysed by CDP-diacylglycerol--glycerol-3-phosphate 3-phosphatidyltransferase, mitochondrial (PGS1)

Proteins
Glycerol-3-phosphate dehydrogenase [NAD(+)], cytoplasmic (GPD1, P21695); 1-Acyl-sn-glycerol-3-phosphate acyltransferase epsilon (AGPAT5, Q9NUQ2); Phosphatidate cytidylyltransferase 2 (CDS2, O95674); CDP-diacylglycerol--glycerol-3-phosphate 3-phosphatidyltransferase, mitochondrial (PGS1, Q32NB8); Phosphatidylglycerophosphatase and protein-tyrosine phosphatase 1 (PTPMT1, Q8WUK0); Cardiolipin synthase (CRLS1, Q9UJA2); Glycerol-3-phosphate acyltransferase

Genes in the diagram
GPAM

Metabolites
Arachidonyl-CoA; CDP-DG(16:0/18:0); CDP-DG(20:4(5Z,8Z,11Z,14Z)/18:2(9Z,12Z)); Coenzyme A; Cytidine monophosphate; Cytidine triphosphate; Dihydroxyacetone phosphate; Glycerol 3-phosphate; Hydrogen Ion; Linoleoyl-CoA; LysoPA(20:4(5Z,8Z,11Z,14Z)/0:0); NAD; NADH; PA(20:4(5Z,8Z,11Z,14Z)/18:2(9Z,12Z)); PG(16:0/16:0); PGP(20:4(5Z,8Z,11Z,14Z)/18:2(9Z,12Z)); Phosphate; Pyrophosphate; Water

References
PMID 16678169, PMID 21173190, PMID 22409430, PMID 16460752, PMID 24549054, PMID 7772607, PMID 14702039, PMID 17974005